lane122s000601_bin.4.o (franciscozorrilla/soil_auxo): Histidine metabolism
Organism: an organism or community that the file does not name
14 reactions and 8 genes.
The model file names no subsystems; reactions are grouped by the subsystem or pathway that their identifiers have in BiGG, VMH, KEGG or MetaCyc, so a group may be only a fragment of its pathway.

- L-Aspartate + CO2 + Ammonium ⇌ N-Carbamoyl-L-aspartate + H2O + 2 H+ in the cytosol. ASLP, no gene assigned.
- ATP + Alpha-D-Ribose 5-phosphate ⇌ AMP + H+ + 5-Phospho-alpha-D-ribose 1-diphosphate in the cytosol. Phosphoribosylpyrophosphate synthetase (EC 2.7.6.1), no gene assigned. MetaNetX MNXR103215.
- ATP + 5-Phospho-alpha-D-ribose 1-diphosphate → Diphosphate + 1-(5-Phosphoribosyl)-ATP in the cytosol. ATP phosphoribosyltransferase (EC 2.4.2.17), encoded by k141_21787_flag_1_multi_4_0000_len_5474_5. Rhea 18473, 18474; KEGG R01071; MetaNetX MNXR96132.
- H2O + 1-(5-Phosphoribosyl)-ATP → H+ + Diphosphate + 1-(5-Phosphoribosyl)-AMP in the cytosol. Phosphoribosyl-ATP pyrophosphatase (EC 3.6.1.31), no gene assigned. Rhea 22828, 22829; KEGG R04035; MetaNetX MNXR103155.
- H2O + 1-(5-Phosphoribosyl)-AMP → 1-(5-Phosphoribosyl)-5-[(5-phosphoribosylamino)methylideneamino]imidazole-4-carboxamide in the cytosol. Phosphoribosyl-AMP cyclohydrolase (EC 3.5.4.19), no gene assigned. Rhea 20049, 20050; KEGG R04037; MetaNetX MNXR103154.
- 1-(5-Phosphoribosyl)-5-[(5-phosphoribosylamino)methylideneamino]imidazole-4-carboxamide ⇌ 5-[(5-phospho-1-deoxyribulos-1-ylamino)methylideneamino]-1-(5-phosphoribosyl)imidazole-4-carboxamide in the cytosol. 1-(5-phosphoribosyl)-5-[(5-phosphoribosylamino)methylideneamino)imidazole-4-carboxamide isomerase (EC 5.3.1.16), no gene assigned. Rhea 15469, 15470; KEGG R04640; MetaNetX MNXR103169.
- L-Glutamine + 5-[(5-phospho-1-deoxyribulos-1-ylamino)methylideneamino]-1-(5-phosphoribosyl)imidazole-4-carboxamide → 5-Amino-1-(5-Phospho-D-ribosyl)imidazole-4-carboxamide + D-erythro-1-(Imidazol-4-yl)glycerol 3-phosphate + L-Glutamate + H+ in the cytosol. Imidazole-glycerol-3-phosphate synthase (EC 2.4.2.-, 4.1.3.-), encoded by k141_331938_flag_1_multi_2_5857_len_4278_1 or k141_331938_flag_1_multi_2_5857_len_4278_3. Rhea 24793, 24794; KEGG R04558; MetaNetX MNXR100811.
- D-erythro-1-(Imidazol-4-yl)glycerol 3-phosphate → H2O + 3-(Imidazol-4-yl)-2-oxopropyl phosphate in the cytosol. Imidazoleglycerol-phosphate dehydratase (EC 4.2.1.19), encoded by k141_331938_flag_1_multi_2_5857_len_4278_4. Rhea 11040, 11041; KEGG R03457; MetaNetX MNXR100813.
- L-Glutamate + 3-(Imidazol-4-yl)-2-oxopropyl phosphate → 2-Oxoglutarate + L-Histidinol phosphate in the cytosol. Histidinol-phosphate transaminase (EC 2.6.1.9), encoded by k141_331938_flag_1_multi_2_5857_len_4278_5. Rhea 23744, 23745; KEGG R03243; MetaNetX MNXR95852.
- H2O + L-Histidinol phosphate → L-Histidinol + Phosphate in the cytosol. Histidinol-phosphatase (EC 3.1.3.15), encoded by k141_302415_flag_1_multi_5_0000_len_18468_7 or k141_331938_flag_1_multi_2_5857_len_4278_4. Rhea 14465, 14466; KEGG R03013; MetaNetX MNXR100642.
- H2O + L-Histidinol + 2 NAD+ → 3 H+ + L-Histidine + 2 NADH in the cytosol. Histidinol dehydrogenase (EC 1.1.1.23), encoded by k141_21787_flag_1_multi_4_0000_len_5474_6. Rhea 20641, 20642; KEGG R01158; MetaNetX MNXR100587.
- L-Histidine → Ammonium + Urocanate in the cytosol. Histidase r (EC 4.3.1.3), encoded by k141_21787_flag_1_multi_4_0000_len_5474_1. Rhea 21232, 21233; KEGG R01168; MetaNetX MNXR100639.
- H2O + Urocanate → 4-Imidazolone-5-propanoate in the cytosol. Urocanase (EC 4.2.1.49), no gene assigned. Rhea 13101, 13102; KEGG R02914; MetaNetX MNXR105150.
- 4-Imidazolone-5-propanoate + H2O → N-Formimidoyl-L-glutamate in the cytosol. Imidazolonepropionase (EC 3.5.2.7), no gene assigned. Rhea 23660, 23661; KEGG R02288; MetaNetX MNXR100896.

Genes: k141_21787_flag_1_multi_4_0000_len_5474_5, k141_21787_flag_1_multi_4_0000_len_5474_1, k141_21787_flag_1_multi_4_0000_len_5474_6, k141_302415_flag_1_multi_5_0000_len_18468_7, k141_331938_flag_1_multi_2_5857_len_4278_4, k141_331938_flag_1_multi_2_5857_len_4278_5, k141_331938_flag_1_multi_2_5857_len_4278_1, k141_331938_flag_1_multi_2_5857_len_4278_3